L-proline biosynthesis I in an organism or community that the file does not name
Subsystem of bin_002 (David-Lee86/min-com-choc), a genome-scale metabolic model of an organism or community that the file does not name. It holds 4 reactions and 3 genes.

- L-glutamate + ATP => γ-L-glutamyl 5-phosphate + ADP in the cytosol. ATP:L-glutamate 5-phosphotransferase, encoded by bin_002_contig20_27062_27868_-.
- γ-L-glutamyl 5-phosphate + NADPH + H+ => L-glutamate-5-semialdehyde + phosphate + NADP+ in the cytosol. glutamate-5-semialdehyde dehydrogenase, encoded by (bin_002_contig20_25805_27043_-) or (bin_002_contig20_27062_27868_-).
- H+ + H2O + (S)-1-pyrroline-5-carboxylate <=> L-glutamate-5-semialdehyde in the cytosol. L-glutamate 5-semialdehyde dehydratase (spontaneous), no gene assigned.
- (S)-1-pyrroline-5-carboxylate + NAD(P)H + 2 H+ => L-proline + NAD(P)+ in the cytosol. L-Proline:NAD+ 5-oxidoreductase, encoded by bin_002_contig12_22189_22980_+.

Genes: bin_002_contig20_25805_27043_-, bin_002_contig20_27062_27868_-, bin_002_contig12_22189_22980_+